Glycerolipid Metabolism in an organism or community that the file does not name (part 4 of 4)
Subsystem of iNS937 (AdrianoSilva19/Lipid_GEM), a genome-scale metabolic model of an organism or community that the file does not name. It holds 504 reactions and 43 genes.

385. betaine lipid synthase (trimethylase) (20:4/20:5)
   3 S-Adenosyl-L-methionine + dghs204205 -> 3 S-Adenosyl-L-homocysteine + 3 H+ + dgts204205  (H)
   Genes: evm.m1.NODE_877_length_88818_cov_33.404861.16 or evm.m1.NODE_7140_length_356400_cov_29.455339.25

386. 1,2-diacyl-sn-glycerol acylhydrolase (20:4/20:5)
   H2O + 1,2-Diacyl-sn-glycerol (1-arachidonic acid,2-eicosapentanoyl, 20:4/20:5) -> H+ + icosapentaenoate + 1-monoacylglycerol (20:4)  (H)
   Genes: NSV4U000279.m.14406 or NSV4U003005.m.19304 or evm.model.NODE_12853_length_11966_cov_29.621010.1 or NSV4U001567.m.16924 or evm.model.NODE_5146_length_18606_cov_26.851875.1 or NSV4U006719.m.24677 or NSV4U012094.m.30920

387. 1-acylglycerol acylhydrolase (20:4)
   H2O + 1-monoacylglycerol (20:4) -> Glycerol + H+ + arachidonate  (H)
   Genes: evm.model.NODE_1979_length_22672_cov_24.322071.1

388. diacylglycerol kinase (20:4/20:5)
   ATP + 1,2-Diacyl-sn-glycerol (1-arachidonic acid,2-eicosapentanoyl, 20:4/20:5) -> ADP + H+ + 1-arachidonic acid,2-eicosapentanoyl-sn-glycerol 3-phosphate  (H)
   Genes: NSV4U003009.m.19314 or evm.model.NODE_792_length_39871_cov_27.839382.4

389. phospholipid: diacylglycerol acyltransferase (205)
   1,2-Diacyl-sn-glycerol (1-tetradecanoyl,2-hexadecanoyl, 14:0/16:0) + 1-arachidonic acid,2-eicosapentanoyl-sn-glycerol 3-phosphate -> arachidonate-glycerol-3-phosphate + phosphatidylethanolamine (14:0/16:0/20:5)  (H)
   Genes: evm.model.NODE_9573_length_63558_cov_31.496885.8

390. AGPAT204183
   gamma-linolenoyl-CoA + arachidonate-glycerol-3-phosphate -> Coenzyme A + 1-arachidonic acid,2-linoleic acid-sn-glycerol 3-phosphate  (H)
   Genes: NSV4U002824.m.18976

391. phosphatidate phosphatase (20:4/18:3)
   H2O + 1-arachidonic acid,2-linoleic acid-sn-glycerol 3-phosphate -> Phosphate + 1,2-Diacyl-sn-glycerol (1-arachidonic acid,2-linoleic acid, 20:4/18:3)  (H)
   Genes: evm.model.NODE_638_length_19197_cov_28.823669.3

392. 1,2-diacyl-sn-glycerol acylhydrolase (20:4/18:3)
   H2O + 1,2-Diacyl-sn-glycerol (1-arachidonic acid,2-linoleic acid, 20:4/18:3) -> H+ + gamma-linolenic acid + 1-monoacylglycerol (20:4)  (H)
   Genes: NSV4U000279.m.14406 or NSV4U003005.m.19304 or evm.model.NODE_12853_length_11966_cov_29.621010.1 or NSV4U001567.m.16924 or evm.model.NODE_5146_length_18606_cov_26.851875.1 or NSV4U006719.m.24677 or NSV4U012094.m.30920

393. diacylglycerol kinase (20:4/18:3)
   ATP + 1,2-Diacyl-sn-glycerol (1-arachidonic acid,2-linoleic acid, 20:4/18:3) -> ADP + H+ + 1-arachidonic acid,2-linoleic acid-sn-glycerol 3-phosphate  (H)
   Genes: NSV4U003009.m.19314 or evm.model.NODE_792_length_39871_cov_27.839382.4

394. AGPAT204204
   arachidonoyl-CoA + arachidonate-glycerol-3-phosphate -> Coenzyme A + 1-arachidonic acid,2-arachidonic acid-sn-glycerol 3-phosphate  (H)
   Genes: NSV4U002824.m.18976

395. phosphatidate phosphatase (20:4/20:4)
   H2O + 1-arachidonic acid,2-arachidonic acid-sn-glycerol 3-phosphate -> Phosphate + 1,2-Diacyl-sn-glycerol (1-arachidonic acid,2-arachidonic acid, 20:4/20:4)  (H)
   Genes: evm.model.NODE_638_length_19197_cov_28.823669.3

396. 1,2-diacyl-sn-glycerol acylhydrolase (20:4/20:4)
   H2O + 1,2-Diacyl-sn-glycerol (1-arachidonic acid,2-arachidonic acid, 20:4/20:4) -> H+ + arachidonate + 1-monoacylglycerol (20:4)  (H)
   Genes: NSV4U000279.m.14406 or NSV4U003005.m.19304 or evm.model.NODE_12853_length_11966_cov_29.621010.1 or NSV4U001567.m.16924 or evm.model.NODE_5146_length_18606_cov_26.851875.1 or NSV4U006719.m.24677 or NSV4U012094.m.30920

397. diacylglycerol kinase (20:4/20:4)
   ATP + 1,2-Diacyl-sn-glycerol (1-arachidonic acid,2-arachidonic acid, 20:4/20:4) -> ADP + H+ + 1-arachidonic acid,2-arachidonic acid-sn-glycerol 3-phosphate  (H)
   Genes: NSV4U003009.m.19314 or evm.model.NODE_792_length_39871_cov_27.839382.4

398. phospholipid: diacylglycerol acyltransferase (204)
   1,2-Diacyl-sn-glycerol (1-hexadecanoyl,2-hexadecenoyl, 16:0/16:1) + 1-arachidonic acid,2-arachidonic acid-sn-glycerol 3-phosphate -> arachidonate-glycerol-3-phosphate + phosphatidylethanolamine (16:0/16:1/20:4)  (H)
   Genes: evm.model.NODE_9573_length_63558_cov_31.496885.8

399. phospholipid: diacylglycerol acyltransferase (205)
   1,2-Diacyl-sn-glycerol (1-hexadecanoyl,2-hexadecanoyl, 16:0/16:0) + 1-arachidonic acid,2-eicosapentanoyl-sn-glycerol 3-phosphate -> arachidonate-glycerol-3-phosphate + phosphatidylethanolamine (16:0/16:0/20:5)  (H)
   Genes: evm.model.NODE_9573_length_63558_cov_31.496885.8

400. triacylglycerol acylhydrolase (16:0/16:0/20:5)
   H2O + phosphatidylethanolamine (16:0/16:0/20:5) -> H+ + icosapentaenoate + 1,2-Diacyl-sn-glycerol (1-hexadecanoyl,2-hexadecanoyl, 16:0/16:0)  (H)
   Genes: NSV4U000279.m.14406 or NSV4U003005.m.19304 or evm.model.NODE_12853_length_11966_cov_29.621010.1 or NSV4U001567.m.16924 or evm.model.NODE_5146_length_18606_cov_26.851875.1 or NSV4U006719.m.24677 or NSV4U012094.m.30920

401. phospholipid: diacylglycerol acyltransferase (18111Z)
   1,2-Diacyl-sn-glycerol (1-hexadecanoyl,2-hexadecanoyl, 16:0/16:0) + 1-hexadecanoyl,2-(11Z)-octadecenoyl-sn-glycerol 3-phosphate -> 1-hexadecanoyl-sn-glycerol 3-phosphate + phosphatidylethanolamine (16:0/16:0/18:1(11))  (H)
   Genes: evm.model.NODE_9573_length_63558_cov_31.496885.8

402. phospholipid: diacylglycerol acyltransferase (18111Z)
   1,2-Diacyl-sn-glycerol (1-hexadecanoyl,2-hexadecanoyl, 16:0/16:0) + 1-hexadecenoyl,2-(11Z)-octadecenoyl-sn-glycerol 3-phosphate -> hexadecenoyl-glycerol-3-phosphate + phosphatidylethanolamine (16:0/16:0/18:1(11))  (H)
   Genes: evm.model.NODE_9573_length_63558_cov_31.496885.8

403. phospholipid: diacylglycerol acyltransferase (18111Z)
   1,2-Diacyl-sn-glycerol (1-hexadecanoyl,2-hexadecanoyl, 16:0/16:0) + 1-(11Z)-octadecenoyl,2-(11Z)-octadecenoyl-sn-glycerol 3-phosphate -> octadecenoyl-glycerol-3-phosphate + phosphatidylethanolamine (16:0/16:0/18:1(11))  (H)
   Genes: evm.model.NODE_9573_length_63558_cov_31.496885.8

404. phospholipid: diacylglycerol acyltransferase (18111Z)
   1,2-Diacyl-sn-glycerol (1-hexadecanoyl,2-hexadecanoyl, 16:0/16:0) + pa1819Z18111Z -> octadecenoyl-glycerol-3-phosphate + phosphatidylethanolamine (16:0/16:0/18:1(11))  (H)
   Genes: evm.model.NODE_9573_length_63558_cov_31.496885.8

405. phospholipid: diacylglycerol acyltransferase (18111Z)
   1,2-Diacyl-sn-glycerol (1-hexadecanoyl,2-hexadecanoyl, 16:0/16:0) + 1-eicosapentanoyl,2-(11Z)-octadecenoyl-sn-glycerol 3-phosphate -> icosapentanoyl-glycerol-3-phosphate + phosphatidylethanolamine (16:0/16:0/18:1(11))  (H)
   Genes: evm.model.NODE_9573_length_63558_cov_31.496885.8

406. phospholipid: diacylglycerol acyltransferase (1819Z)
   1,2-Diacyl-sn-glycerol (1-hexadecanoyl,2-hexadecanoyl, 16:0/16:0) + pa1601819Z -> 1-hexadecanoyl-sn-glycerol 3-phosphate + phosphatidylethanolamine (16:0/16:0/18:1(9))  (H)
   Genes: evm.model.NODE_9573_length_63558_cov_31.496885.8

407. phospholipid: diacylglycerol acyltransferase (1819Z)
   1,2-Diacyl-sn-glycerol (1-hexadecanoyl,2-hexadecanoyl, 16:0/16:0) + 1-hexadecenoyl,2-(9Z)-octadecenoyl-sn-glycerol 3-phosphate -> hexadecenoyl-glycerol-3-phosphate + phosphatidylethanolamine (16:0/16:0/18:1(9))  (H)
   Genes: evm.model.NODE_9573_length_63558_cov_31.496885.8

408. phospholipid: diacylglycerol acyltransferase (1819Z)
   1,2-Diacyl-sn-glycerol (1-hexadecanoyl,2-hexadecanoyl, 16:0/16:0) + pa18111Z1819Z -> octadecenoyl-glycerol-3-phosphate + phosphatidylethanolamine (16:0/16:0/18:1(9))  (H)
   Genes: evm.model.NODE_9573_length_63558_cov_31.496885.8

409. phospholipid: diacylglycerol acyltransferase (1819Z)
   1,2-Diacyl-sn-glycerol (1-hexadecanoyl,2-hexadecanoyl, 16:0/16:0) + 1-eicosapentanoyl,2-(9Z)-octadecenoyl-sn-glycerol 3-phosphate -> icosapentanoyl-glycerol-3-phosphate + phosphatidylethanolamine (16:0/16:0/18:1(9))  (H)
   Genes: evm.model.NODE_9573_length_63558_cov_31.496885.8

410. phospholipid: diacylglycerol acyltransferase (205)
   1,2-Diacyl-sn-glycerol (1-hexadecanoyl,2-hexadecanoyl, 16:0/16:0) + 1-hexadecanoyl,2-eicosapentanoyl-sn-glycerol 3-phosphate -> 1-hexadecanoyl-sn-glycerol 3-phosphate + phosphatidylethanolamine (16:0/16:0/20:5)  (H)
   Genes: evm.model.NODE_9573_length_63558_cov_31.496885.8

411. phospholipid: diacylglycerol acyltransferase (205)
   1,2-Diacyl-sn-glycerol (1-hexadecanoyl,2-hexadecanoyl, 16:0/16:0) + 1-hexadecenoyl,2-eicosapentanoyl-sn-glycerol 3-phosphate -> hexadecenoyl-glycerol-3-phosphate + phosphatidylethanolamine (16:0/16:0/20:5)  (H)
   Genes: evm.model.NODE_9573_length_63558_cov_31.496885.8

412. phospholipid: diacylglycerol acyltransferase (205)
   1,2-Diacyl-sn-glycerol (1-hexadecanoyl,2-hexadecanoyl, 16:0/16:0) + 1-eicosapentanoyl,2-eicosapentanoyl-sn-glycerol 3-phosphate -> icosapentanoyl-glycerol-3-phosphate + phosphatidylethanolamine (16:0/16:0/20:5)  (H)
   Genes: evm.model.NODE_9573_length_63558_cov_31.496885.8

413. phospholipid: diacylglycerol acyltransferase (205)
   1,2-Diacyl-sn-glycerol (1-hexadecanoyl,2-hexadecenoyl, 16:0/16:1) + 1-eicosapentanoyl,2-eicosapentanoyl-sn-glycerol 3-phosphate -> icosapentanoyl-glycerol-3-phosphate + phosphatidylethanolamine (16:0/16:1/20:5)  (H)
   Genes: evm.model.NODE_9573_length_63558_cov_31.496885.8

414. triacylglycerol acylhydrolase (14:0/16:1/18:2)
   H2O + phosphatidylethanolamine (14:0/16:1/18:2) -> H+ + linoleic acid (all cis C18:2) n-6 + 1,2-Diacyl-sn-glycerol (1-tetradecanoyl,2-hexadecenoyl, 14:0/16:1)  (H)
   Genes: NSV4U000279.m.14406 or NSV4U003005.m.19304 or evm.model.NODE_12853_length_11966_cov_29.621010.1 or NSV4U001567.m.16924 or evm.model.NODE_5146_length_18606_cov_26.851875.1 or NSV4U006719.m.24677 or NSV4U012094.m.30920

415. phospholipid: diacylglycerol acyltransferase (182)
   1,2-Diacyl-sn-glycerol (1-hexadecenoyl,2-hexadecanoyl, 16:1/16:0) + 1-eicosapentanoyl,2-linolenic acid-sn-glycerol 3-phosphate -> icosapentanoyl-glycerol-3-phosphate + phosphatidylethanolamine (16:1/16:0/18:2)  (H)
   Genes: evm.model.NODE_9573_length_63558_cov_31.496885.8

416. triacylglycerol acylhydrolase (16:1/16:0/18:2)
   H2O + phosphatidylethanolamine (16:1/16:0/18:2) -> H+ + linoleic acid (all cis C18:2) n-6 + 1,2-Diacyl-sn-glycerol (1-hexadecenoyl,2-hexadecanoyl, 16:1/16:0)  (H)
   Genes: NSV4U000279.m.14406 or NSV4U003005.m.19304 or evm.model.NODE_12853_length_11966_cov_29.621010.1 or NSV4U001567.m.16924 or evm.model.NODE_5146_length_18606_cov_26.851875.1 or NSV4U006719.m.24677 or NSV4U012094.m.30920

417. phospholipid: diacylglycerol acyltransferase (161)
   1,2-Diacyl-sn-glycerol (1-hexadecenoyl,2-hexadecanoyl, 16:1/16:0) + 1-hexadecanoyl,2-hexadecenoyl-sn-glycerol 3-phosphate -> 1-hexadecanoyl-sn-glycerol 3-phosphate + phosphatidylethanolamine (16:1/16:0/16:1)  (H)
   Genes: evm.model.NODE_9573_length_63558_cov_31.496885.8

418. triacylglycerol acylhydrolase (16:1/16:0/16:1)
   H2O + phosphatidylethanolamine (16:1/16:0/16:1) -> H+ + Hexadecenoate (16:1(9Z)) + 1,2-Diacyl-sn-glycerol (1-hexadecenoyl,2-hexadecanoyl, 16:1/16:0)  (H)
   Genes: NSV4U000279.m.14406 or NSV4U003005.m.19304 or evm.model.NODE_12853_length_11966_cov_29.621010.1 or NSV4U001567.m.16924 or evm.model.NODE_5146_length_18606_cov_26.851875.1 or NSV4U006719.m.24677 or NSV4U012094.m.30920

419. phospholipid: diacylglycerol acyltransferase (161)
   1-hexadecenoyl,2-hexadecenoyl-sn-glycerol 3-phosphate + 1,2-Diacyl-sn-glycerol (1-hexadecenoyl,2-hexadecanoyl, 16:1/16:0) -> hexadecenoyl-glycerol-3-phosphate + phosphatidylethanolamine (16:1/16:0/16:1)  (H)
   Genes: evm.model.NODE_9573_length_63558_cov_31.496885.8

420. phospholipid: diacylglycerol acyltransferase (161)
   1,2-Diacyl-sn-glycerol (1-hexadecenoyl,2-hexadecanoyl, 16:1/16:0) + 1-eicosapentanoyl,2-hexadecenoyl-sn-glycerol 3-phosphate -> icosapentanoyl-glycerol-3-phosphate + phosphatidylethanolamine (16:1/16:0/16:1)  (H)
   Genes: evm.model.NODE_9573_length_63558_cov_31.496885.8

421. phospholipid: diacylglycerol acyltransferase (182)
   1,2-Diacyl-sn-glycerol (1-hexadecenoyl,2-hexadecanoyl, 16:1/16:0) + 1-linoleic acid,2-linolenic acid-sn-glycerol 3-phosphate -> alpha-linolenoyl-glycerol-3-phosphate + phosphatidylethanolamine (16:1/16:0/18:2)  (H)
   Genes: evm.model.NODE_9573_length_63558_cov_31.496885.8

422. triacylglycerol acylhydrolase (14:0/16:1/16:1)
   H2O + phosphatidylethanolamine (14:0/16:1/16:1) -> H+ + Hexadecenoate (16:1(9Z)) + 1,2-Diacyl-sn-glycerol (1-tetradecanoyl,2-hexadecenoyl, 14:0/16:1)  (H)
   Genes: NSV4U000279.m.14406 or NSV4U003005.m.19304 or evm.model.NODE_12853_length_11966_cov_29.621010.1 or NSV4U001567.m.16924 or evm.model.NODE_5146_length_18606_cov_26.851875.1 or NSV4U006719.m.24677 or NSV4U012094.m.30920

423. phospholipid: diacylglycerol acyltransferase (161)
   1,2-Diacyl-sn-glycerol (1-tetradecanoyl,2-hexadecanoyl, 14:0/16:0) + 1-eicosapentanoyl,2-hexadecenoyl-sn-glycerol 3-phosphate -> icosapentanoyl-glycerol-3-phosphate + phosphatidylethanolamine (14:0/16:0/16:1)  (H)
   Genes: evm.model.NODE_9573_length_63558_cov_31.496885.8

424. triacylglycerol acylhydrolase (14:0/16:0/16:1)
   H2O + phosphatidylethanolamine (14:0/16:0/16:1) -> H+ + Hexadecenoate (16:1(9Z)) + 1,2-Diacyl-sn-glycerol (1-tetradecanoyl,2-hexadecanoyl, 14:0/16:0)  (H)
   Genes: NSV4U000279.m.14406 or NSV4U003005.m.19304 or evm.model.NODE_12853_length_11966_cov_29.621010.1 or NSV4U001567.m.16924 or evm.model.NODE_5146_length_18606_cov_26.851875.1 or NSV4U006719.m.24677 or NSV4U012094.m.30920

425. phospholipid: diacylglycerol acyltransferase (160)
   1,2-Diacyl-sn-glycerol (1-tetradecanoyl,2-hexadecanoyl, 14:0/16:0) + pa18111Z160 -> octadecenoyl-glycerol-3-phosphate + phosphatidylethanolamine (14:0/16:0/16:0)  (H)
   Genes: evm.model.NODE_9573_length_63558_cov_31.496885.8

426. triacylglycerol acylhydrolase (14:0/16:0/16:0)
   H2O + phosphatidylethanolamine (14:0/16:0/16:0) -> H+ + Hexadecanoate (n-C16:0) + 1,2-Diacyl-sn-glycerol (1-tetradecanoyl,2-hexadecanoyl, 14:0/16:0)  (H)
   Genes: NSV4U000279.m.14406 or NSV4U003005.m.19304 or evm.model.NODE_12853_length_11966_cov_29.621010.1 or NSV4U001567.m.16924 or evm.model.NODE_5146_length_18606_cov_26.851875.1 or NSV4U006719.m.24677 or NSV4U012094.m.30920

427. phospholipid: diacylglycerol acyltransferase (160)
   1,2-Diacyl-sn-glycerol (1-tetradecanoyl,2-hexadecanoyl, 14:0/16:0) + pa1819Z160 -> octadecenoyl-glycerol-3-phosphate + phosphatidylethanolamine (14:0/16:0/16:0)  (H)
   Genes: evm.model.NODE_9573_length_63558_cov_31.496885.8

428. phospholipid: diacylglycerol acyltransferase (161)
   1,2-Diacyl-sn-glycerol (1-hexadecenoyl,2-hexadecenoyl, 16:1/16:1) + 1-eicosapentanoyl,2-hexadecenoyl-sn-glycerol 3-phosphate -> icosapentanoyl-glycerol-3-phosphate + phosphatidylethanolamine (16:1/16:1/16:1)  (H)
   Genes: evm.model.NODE_9573_length_63558_cov_31.496885.8

429. triacylglycerol acylhydrolase (16:1/16:1/16:1)
   H2O + phosphatidylethanolamine (16:1/16:1/16:1) -> H+ + Hexadecenoate (16:1(9Z)) + 1,2-Diacyl-sn-glycerol (1-hexadecenoyl,2-hexadecenoyl, 16:1/16:1)  (H)
   Genes: NSV4U000279.m.14406 or NSV4U003005.m.19304 or evm.model.NODE_12853_length_11966_cov_29.621010.1 or NSV4U001567.m.16924 or evm.model.NODE_5146_length_18606_cov_26.851875.1 or NSV4U006719.m.24677 or NSV4U012094.m.30920

430. phospholipid: diacylglycerol acyltransferase (161)
   1,2-Diacyl-sn-glycerol (1-hexadecenoyl,2-hexadecenoyl, 16:1/16:1) + 1-hexadecanoyl,2-hexadecenoyl-sn-glycerol 3-phosphate -> 1-hexadecanoyl-sn-glycerol 3-phosphate + phosphatidylethanolamine (16:1/16:1/16:1)  (H)
   Genes: evm.model.NODE_9573_length_63558_cov_31.496885.8

431. phospholipid: diacylglycerol acyltransferase (161)
   1-hexadecenoyl,2-hexadecenoyl-sn-glycerol 3-phosphate + 1,2-Diacyl-sn-glycerol (1-hexadecenoyl,2-hexadecenoyl, 16:1/16:1) -> hexadecenoyl-glycerol-3-phosphate + phosphatidylethanolamine (16:1/16:1/16:1)  (H)
   Genes: evm.model.NODE_9573_length_63558_cov_31.496885.8

432. phospholipid: diacylglycerol acyltransferase (161)
   1,2-Diacyl-sn-glycerol (1-hexadecanoyl,2-hexadecadienoyl, 16:0/16:2) + 1-eicosapentanoyl,2-hexadecenoyl-sn-glycerol 3-phosphate -> icosapentanoyl-glycerol-3-phosphate + phosphatidylethanolamine (16:0/16:2/16:1)  (H)
   Genes: evm.model.NODE_9573_length_63558_cov_31.496885.8

433. triacylglycerol acylhydrolase (16:0/16:2/16:1)
   H2O + phosphatidylethanolamine (16:0/16:2/16:1) -> H+ + Hexadecenoate (16:1(9Z)) + 1,2-Diacyl-sn-glycerol (1-hexadecanoyl,2-hexadecadienoyl, 16:0/16:2)  (H)
   Genes: NSV4U000279.m.14406 or NSV4U003005.m.19304 or evm.model.NODE_12853_length_11966_cov_29.621010.1 or NSV4U001567.m.16924 or evm.model.NODE_5146_length_18606_cov_26.851875.1 or NSV4U006719.m.24677 or NSV4U012094.m.30920

434. phospholipid: diacylglycerol acyltransferase (161)
   1-hexadecenoyl,2-hexadecenoyl-sn-glycerol 3-phosphate + 1,2-Diacyl-sn-glycerol (1-hexadecanoyl,2-hexadecadienoyl, 16:0/16:2) -> hexadecenoyl-glycerol-3-phosphate + phosphatidylethanolamine (16:0/16:2/16:1)  (H)
   Genes: evm.model.NODE_9573_length_63558_cov_31.496885.8

435. triacylglycerol acylhydrolase (16:0/16:0/18:2)
   H2O + phosphatidylethanolamine (16:0/16:0/18:2) -> H+ + linoleic acid (all cis C18:2) n-6 + 1,2-Diacyl-sn-glycerol (1-hexadecanoyl,2-hexadecanoyl, 16:0/16:0)  (H)
   Genes: NSV4U000279.m.14406 or NSV4U003005.m.19304 or evm.model.NODE_12853_length_11966_cov_29.621010.1 or NSV4U001567.m.16924 or evm.model.NODE_5146_length_18606_cov_26.851875.1 or NSV4U006719.m.24677 or NSV4U012094.m.30920

436. 1-tetradecanoyl-sn-glycerol 3-phosphate O-acyltransferase (C16:0) (CoA substrate)
   hexadecanoyl-CoA + tetradecanoyl-glycerol-3-phosphate -> Coenzyme A + 1-tetradecanoyl,2-hexadecanoyl-sn-glycerol 3-phosphate  (H)
   Genes: NSV4U002824.m.18976

437. 1-acylglycerophosphoethanolamine O-acyltransferase(18:0/18:1)
   (9Z)-octadecenoyl-coa [H] + 1agpe180 [endoplasmic_reticulum] -> Coenzyme A [H] + pe1801819Z [H]
   Genes: NSV4U004358.m.21367

438. PE1801819Z
   ATP [H] + H2O [H] + pe1801819Z [H] -> ADP [H] + H+ [H] + Phosphate [H] + pe1801819Z [extracellular]
   Genes: evm.model.NODE_20146_length_133724_cov_25.910383.19 or evm.model.NODE_4697_length_27782_cov_28.763479.8 or NSV4U009380.m.28151 or evm.model.NODE_804_length_52970_cov_34.062695.2 or evm.model.NODE_804_length_52970_cov_34.062695.4 or evm.model.NODE_804_length_52970_cov_34.062695.3

439. phospholipase A2 (18:0/18:1)
   H2O + pe1801819Z -> H+ + octadecenoate (18:1(9Z)) + 1-Acyl-sn-glycero-3-phosphoethanolamine (18:0)  (H)
   Genes: NSV4U003708.m.20355 or evm.model.NODE_4126_length_14095_cov_43.091522.1

440. 1-acylglycerophosphoethanolamine O-acyltransferase (18:0/18:1)
   (11Z)-octadecenoyl-coa + 1-Acyl-sn-glycero-3-phosphoethanolamine (18:0) -> Coenzyme A + pe18018111Z  (H)
   Genes: NSV4U004358.m.21367

441. PE18018111Z
   ATP [H] + H2O [H] + pe18018111Z [H] -> ADP [H] + H+ [H] + Phosphate [H] + pe18018111Z [extracellular]
   Genes: evm.model.NODE_20146_length_133724_cov_25.910383.19 or evm.model.NODE_4697_length_27782_cov_28.763479.8 or NSV4U009380.m.28151 or evm.model.NODE_804_length_52970_cov_34.062695.2 or evm.model.NODE_804_length_52970_cov_34.062695.4 or evm.model.NODE_804_length_52970_cov_34.062695.3

442. phospholipase A2 (18:0/18:1)
   H2O + pe18018111Z -> H+ + octadecenoate (18:1(11Z)) + 1-Acyl-sn-glycero-3-phosphoethanolamine (18:0)  (H)
   Genes: NSV4U003708.m.20355 or evm.model.NODE_4126_length_14095_cov_43.091522.1

443. lysophospholipase (18:0)
   H2O + 1-Acyl-sn-glycero-3-phosphoethanolamine (18:0) -> H+ + octadecanoate (n-C18:0) + sn-Glycero-3-phosphoethanolamine  (H)
   Genes: NSV4U003708.m.20355 or evm.model.NODE_14518_length_58774_cov_28.934870.7 or evm.model.NODE_4126_length_14095_cov_43.091522.1

444. phospholipase D (18:0/18:1)
   H2O + pe18018111Z -> H+ + 1-octadecanoyl,2-(11Z)-octadecenoyl-sn-glycerol 3-phosphate + ethanolamine  (H)
   Genes: evm.model.NODE_12266_length_10781_cov_54.501251.1

445. phospholipase D (18:0/18:1)
   H2O + pe1801819Z -> H+ + pa1801819Z + ethanolamine  (H)
   Genes: evm.model.NODE_12266_length_10781_cov_54.501251.1

446. 1,2-diacyl-sn-glycerol acylhydrolase (16:0/18:1)
   H2O + 12dgr1601819Z -> H+ + octadecenoate (18:1(9Z)) + 1-monoacylglycerol (16:0)  (H)
   Genes: NSV4U000279.m.14406 or NSV4U003005.m.19304 or evm.model.NODE_12853_length_11966_cov_29.621010.1 or NSV4U001567.m.16924 or evm.model.NODE_5146_length_18606_cov_26.851875.1 or NSV4U006719.m.24677 or NSV4U012094.m.30920

447. 1,2-diacyl-sn-glycerol acylhydrolase (16:0)
   H2O + 12dgr160 -> H+ + Hexadecanoate (n-C16:0) + 1-monoacylglycerol (16:0)  (H)
   Genes: NSV4U000279.m.14406 or NSV4U003005.m.19304 or evm.model.NODE_12853_length_11966_cov_29.621010.1 or NSV4U001567.m.16924 or evm.model.NODE_5146_length_18606_cov_26.851875.1 or NSV4U006719.m.24677 or NSV4U012094.m.30920

448. 1,2-diacyl-sn-glycerol acylhydrolase (18:0/18:1)
   H2O + 12dgr1801819Z -> H+ + octadecenoate (18:1(9Z)) + 1-monoacylglycerol (18:0)  (H)
   Genes: NSV4U000279.m.14406 or NSV4U003005.m.19304 or evm.model.NODE_12853_length_11966_cov_29.621010.1 or NSV4U001567.m.16924 or evm.model.NODE_5146_length_18606_cov_26.851875.1 or NSV4U006719.m.24677 or NSV4U012094.m.30920

449. 1,2-diacyl-sn-glycerol acylhydrolase (18:111Z/16:0)
   H+ + H2O + 12dgr18111Z160 -> Hexadecanoate (n-C16:0) + 1-monoacylglycerol (18:0)  (H)
   Genes: NSV4U000279.m.14406 or NSV4U003005.m.19304 or evm.model.NODE_12853_length_11966_cov_29.621010.1 or NSV4U001567.m.16924 or evm.model.NODE_5146_length_18606_cov_26.851875.1 or NSV4U006719.m.24677 or NSV4U012094.m.30920

450. 1,2-diacyl-sn-glycerol acylhydrolase (18:111Z/18:1)
   H2O + 12dgr18111Z1819Z -> H+ + octadecenoate (18:1(9Z)) + 1-monoacylglycerol (18:1)  (H)
   Genes: NSV4U000279.m.14406 or NSV4U003005.m.19304 or evm.model.NODE_12853_length_11966_cov_29.621010.1 or NSV4U001567.m.16924 or evm.model.NODE_5146_length_18606_cov_26.851875.1 or NSV4U006719.m.24677 or NSV4U012094.m.30920

451. 1,2-diacyl-sn-glycerol acylhydrolase (18:19Z/16:0)
   H2O + 12dgr1819Z160 -> H+ + Hexadecanoate (n-C16:0) + 1-monoacylglycerol (18:1)  (H)
   Genes: NSV4U000279.m.14406 or NSV4U003005.m.19304 or evm.model.NODE_12853_length_11966_cov_29.621010.1 or NSV4U001567.m.16924 or evm.model.NODE_5146_length_18606_cov_26.851875.1 or NSV4U006719.m.24677 or NSV4U012094.m.30920

452. 1,2-diacyl-sn-glycerol acylhydrolase (18:19Z/16:1)
   H2O + 12dgr1819Z1619Z -> H+ + Hexadecenoate (16:1(9Z)) + 1-monoacylglycerol (18:1)  (H)
   Genes: NSV4U000279.m.14406 or NSV4U003005.m.19304 or evm.model.NODE_12853_length_11966_cov_29.621010.1 or NSV4U001567.m.16924 or evm.model.NODE_5146_length_18606_cov_26.851875.1 or NSV4U006719.m.24677 or NSV4U012094.m.30920

453. 1,2-diacyl-sn-glycerol acylhydrolase (18:19Z/18:1)
   H2O + 12dgr1819Z18111Z -> H+ + octadecenoate (18:1(11Z)) + 1-monoacylglycerol (18:1)  (H)
   Genes: NSV4U000279.m.14406 or NSV4U003005.m.19304 or evm.model.NODE_12853_length_11966_cov_29.621010.1 or NSV4U001567.m.16924 or evm.model.NODE_5146_length_18606_cov_26.851875.1 or NSV4U006719.m.24677 or NSV4U012094.m.30920

454. 1,2-diacyl-sn-glycerol acylhydrolase (18:19Z/18:1)
   H2O + 12dgr1819Z1819Z -> H+ + octadecenoate (18:1(9Z)) + 1-monoacylglycerol (18:1)  (H)
   Genes: NSV4U000279.m.14406 or NSV4U003005.m.19304 or evm.model.NODE_12853_length_11966_cov_29.621010.1 or NSV4U001567.m.16924 or evm.model.NODE_5146_length_18606_cov_26.851875.1 or NSV4U006719.m.24677 or NSV4U012094.m.30920

455. diacylglycerol kinase (16:0), EC 2.7.1.107
   ATP + 12dgr160 -> ADP + H+ + pa160  (H)
   Genes: NSV4U003009.m.19314 or evm.model.NODE_792_length_39871_cov_27.839382.4

456. diacylglycerol kinase (18:111Z/16:0)
   ATP + 12dgr18111Z160 -> ADP + H+ + pa18111Z160  (H)
   Genes: NSV4U003009.m.19314 or evm.model.NODE_792_length_39871_cov_27.839382.4

457. diacylglycerol kinase (18:19Z/16:0)
   ATP + 12dgr1819Z160 -> ADP + H+ + pa1819Z160  (H)
   Genes: NSV4U003009.m.19314 or evm.model.NODE_792_length_39871_cov_27.839382.4

458. diacylglycerol kinase (18:19Z/16:1)
   ATP + 12dgr1819Z1619Z -> ADP + H+ + pa1819Z1619Z  (H)
   Genes: NSV4U003009.m.19314 or evm.model.NODE_792_length_39871_cov_27.839382.4

459. digalactosyl-diacylglycerol galactohydrolase (20:5/20:5)
   H2O + Digalactosyldiacylglycerol (1-eicosapentanoyl,2-eicosapentanoyl, 20:5/20:5) -> D-Galactose + Monogalactosyldiacylglycerol (1-eicosapentanoyl,2-eicosapentanoyl, 20:5/20:5)  (H)
   Genes: NSV4U007636.m.25861 or evm.model.NODE_1024_length_2493_cov_30.169676.2

460. 1-acylglycerol acylhydrolase (18:1)
   H2O + 1-monoacylglycerol (18:1(11)) -> Glycerol + H+ + octadecenoate (18:1(11Z))  (H)
   Genes: evm.model.NODE_1979_length_22672_cov_24.322071.1

461. 1-acylglycerol acylhydrolase (18:1)
   H2O + 1-monoacylglycerol (18:1(9)) -> Glycerol + H+ + octadecenoate (18:1(9Z))  (H)
   Genes: evm.model.NODE_1979_length_22672_cov_24.322071.1

462. PE205161
   ATP [H] + H2O [H] + pe205161 [H] -> ADP [H] + H+ [H] + Phosphate [H] + phosphatidylethanolamine (20:5/16:1) [extracellular]

463. PE204183
   ATP [H] + H2O [H] + pe204183 [H] -> ADP [H] + H+ [H] + Phosphate [H] + phosphatidylethanolamine (20:4/18:3) [extracellular]

464. PE205182
   ATP [H] + H2O [H] + pe205182 [H] -> ADP [H] + H+ [H] + Phosphate [H] + phosphatidylethanolamine (20:5/18:2) [extracellular]

465. PE20518111Z
   ATP [H] + H2O [H] + pe20518111Z [H] -> ADP [H] + H+ [H] + Phosphate [H] + phosphatidylethanolamine (20:5/18:1(11Z)) [extracellular]

466. PE2051819Z
   ATP [H] + H2O [H] + pe2051819Z [H] -> ADP [H] + H+ [H] + Phosphate [H] + phosphatidylethanolamine (20:5/18:1(9Z)) [extracellular]

467. PE205180
   ATP [H] + H2O [H] + pe205180 [H] -> ADP [H] + H+ [H] + Phosphate [H] + phosphatidylethanolamine (20:5/18:0) [extracellular]

468. PE205205
   ATP [H] + H2O [H] + pe205205 [H] -> ADP [H] + H+ [H] + Phosphate [H] + phosphatidylethanolamine (20:5/20:5) [extracellular]

469. PE205204
   ATP [H] + H2O [H] + pe205204 [H] -> ADP [H] + H+ [H] + Phosphate [H] + phosphatidylethanolamine (20:5/20:4) [extracellular]

470. PE204204
   ATP [H] + H2O [H] + pe204204 [H] -> ADP [H] + H+ [H] + Phosphate [H] + phosphatidylethanolamine (20:4/20:4) [extracellular]

471. 1-acylglycerophosphoethanolamine O-acyltransferase (20:5/16:1)
   2 H+ + (9Z)-hexadecenoyl-CoA + 1-Acyl-sn-glycero-3-phosphoethanolamine (20:5) -> Coenzyme A + pe205161  (H)
   Genes: NSV4U004358.m.21367

472. phospholipase A2 (20:5/16:1)
   H2O + pe205161 -> H+ + Hexadecenoate (16:1(9Z)) + 1-Acyl-sn-glycero-3-phosphoethanolamine (20:5)  (H)
   Genes: NSV4U003708.m.20355 or evm.model.NODE_4126_length_14095_cov_43.091522.1

473. 1-acylglycerophosphoethanolamine O-acyltransferase (20:5/18:2)
   linoleic coenzyme A + 1-Acyl-sn-glycero-3-phosphoethanolamine (20:5) -> Coenzyme A + pe205182  (H)
   Genes: NSV4U004358.m.21367

474. PED5DS205183
   2 Nicotinamide adenine dinucleotide - reduced + O2 + pe205182 -> 2 H2O + 2 Nicotinamide adenine dinucleotide + pe205183  (H)
   Genes: NSV4U002131.m.17892 or NSV4U002004.m.17659 or evm.model.NODE_6407_length_1116_cov_101.534050.1 or evm.model.NODE_20397_length_61192_cov_42.414124.5 or evm.model.NODE_10314_length_9777_cov_57.246086.2

475. phospholipase A2 (20:5/18:2)
   H2O + pe205182 -> H+ + linoleic acid (all cis C18:2) n-6 + 1-Acyl-sn-glycero-3-phosphoethanolamine (20:5)  (H)
   Genes: NSV4U003708.m.20355 or evm.model.NODE_4126_length_14095_cov_43.091522.1

476. 1-acylglycerophosphoethanolamine O-acyltransferase (20:5/18:1)
   (11Z)-octadecenoyl-coa + 1-Acyl-sn-glycero-3-phosphoethanolamine (20:5) -> Coenzyme A + pe20518111Z  (H)
   Genes: NSV4U004358.m.21367

477. PEDS205182B
   2 Nicotinamide adenine dinucleotide - reduced + O2 + pe20518111Z -> 2 H2O + 2 Nicotinamide adenine dinucleotide + pe205182  (H)
   Genes: evm.model.NODE_6407_length_1116_cov_101.534050.1 or evm.model.NODE_20397_length_61192_cov_42.414124.5 or evm.model.NODE_10314_length_9777_cov_57.246086.2

478. phospholipase D (20:5/18:2)
   H2O + pe205182 -> H+ + 1-eicosapentanoyl,2-linolenic acid-sn-glycerol 3-phosphate + ethanolamine  (H)
   Genes: evm.model.NODE_12266_length_10781_cov_54.501251.1

479. phospholipase A2 (20:5/18:1)
   H2O + pe20518111Z -> H+ + octadecenoate (18:1(11Z)) + 1-Acyl-sn-glycero-3-phosphoethanolamine (20:5)  (H)
   Genes: NSV4U003708.m.20355 or evm.model.NODE_4126_length_14095_cov_43.091522.1

480. 1-acylglycerophosphoethanolamine O-acyltransferase(20:5/18:1)
   (9Z)-octadecenoyl-coa + 1-Acyl-sn-glycero-3-phosphoethanolamine (20:5) -> Coenzyme A + pe2051819Z  (H)
   Genes: NSV4U004358.m.21367

481. PEDS205182A
   2 Nicotinamide adenine dinucleotide - reduced + O2 + pe2051819Z -> 2 H2O + 2 Nicotinamide adenine dinucleotide + pe205182  (H)
   Genes: evm.model.NODE_6407_length_1116_cov_101.534050.1 or evm.model.NODE_20397_length_61192_cov_42.414124.5 or evm.model.NODE_10314_length_9777_cov_57.246086.2

482. phospholipase A2 (20:5/18:1)
   H2O + pe2051819Z -> H+ + octadecenoate (18:1(9Z)) + 1-Acyl-sn-glycero-3-phosphoethanolamine (20:5)  (H)
   Genes: NSV4U003708.m.20355 or evm.model.NODE_4126_length_14095_cov_43.091522.1

483. 1-acylglycerophosphoethanolamine O-acyltransferase (20:5/18:0)
   Stearoyl-CoA + 1-Acyl-sn-glycero-3-phosphoethanolamine (20:5) -> Coenzyme A + pe205180  (H)
   Genes: NSV4U004358.m.21367

484. phospholipase A2 (20:5/18:0)
   H2O + pe205180 -> H+ + octadecanoate (n-C18:0) + 1-Acyl-sn-glycero-3-phosphoethanolamine (20:5)  (H)
   Genes: NSV4U003708.m.20355 or evm.model.NODE_4126_length_14095_cov_43.091522.1

485. 1-acylglycerophosphoethanolamine O-acyltransferase (20:5/20:5)
   icosapentanoyl-CoA + 1-Acyl-sn-glycero-3-phosphoethanolamine (20:5) -> Coenzyme A + pe205205  (H)
   Genes: NSV4U004358.m.21367

486. phospholipase A2 (20:5/20:5)
   H2O + pe205205 -> H+ + icosapentaenoate + 1-Acyl-sn-glycero-3-phosphoethanolamine (20:5)  (H)
   Genes: NSV4U003708.m.20355 or evm.model.NODE_4126_length_14095_cov_43.091522.1

487. 1-acylglycerophosphoethanolamine O-acyltransferase (20:5/20:4)
   arachidonoyl-CoA + 1-Acyl-sn-glycero-3-phosphoethanolamine (20:5) -> Coenzyme A + pe205204  (H)
   Genes: NSV4U004358.m.21367

488. PED5DS205205
   2 Nicotinamide adenine dinucleotide - reduced + O2 + pe205204 -> 2 H2O + 2 Nicotinamide adenine dinucleotide + pe205205  (H)
   Genes: NSV4U002131.m.17892 or NSV4U002004.m.17659 or evm.model.NODE_6407_length_1116_cov_101.534050.1 or evm.model.NODE_20397_length_61192_cov_42.414124.5 or evm.model.NODE_10314_length_9777_cov_57.246086.2

489. phospholipase D (20:5/20:5)
   H2O + pe205205 -> H+ + 1-eicosapentanoyl,2-eicosapentanoyl-sn-glycerol 3-phosphate + ethanolamine  (H)
   Genes: evm.model.NODE_12266_length_10781_cov_54.501251.1

490. phospholipase A2 (20:5/20:4)
   H2O + pe205204 -> H+ + arachidonate + 1-Acyl-sn-glycero-3-phosphoethanolamine (20:5)  (H)
   Genes: NSV4U003708.m.20355 or evm.model.NODE_4126_length_14095_cov_43.091522.1

491. 1-acylglycerophosphoethanolamine O-acyltransferase (20:4/20:4)
   2 H+ + arachidonoyl-CoA + 1-Acyl-sn-glycero-3-phosphoethanolamine (20:5) -> Coenzyme A + pe204204  (H)
   Genes: NSV4U004358.m.21367

492. PED5DS205204
   2 Nicotinamide adenine dinucleotide - reduced + O2 + pe204204 -> 2 H2O + 2 Nicotinamide adenine dinucleotide + pe205204  (H)
   Genes: NSV4U002131.m.17892 or NSV4U002004.m.17659 or evm.model.NODE_6407_length_1116_cov_101.534050.1 or evm.model.NODE_20397_length_61192_cov_42.414124.5 or evm.model.NODE_10314_length_9777_cov_57.246086.2

493. phospholipase D (20:5/20:4)
   H2O + pe205204 -> H+ + 1-eicosapentanoyl,2-arachidonic acid-sn-glycerol 3-phosphate + ethanolamine  (H)
   Genes: evm.model.NODE_12266_length_10781_cov_54.501251.1

494. phospholipase A2 (20:4/20:4)
   H2O + pe204204 -> H+ + arachidonate + 1-Acyl-sn-glycero-3-phosphoethanolamine (20:4)  (H)
   Genes: NSV4U003708.m.20355 or evm.model.NODE_4126_length_14095_cov_43.091522.1

495. 1-acylglycerophosphoethanolamine O-acyltransferase (20:4/18:3)
   gamma-linolenoyl-CoA + 1-Acyl-sn-glycero-3-phosphoethanolamine (20:4) -> Coenzyme A + pe204183  (H)
   Genes: NSV4U004358.m.21367

496. phospholipase A2 (20:4/18:3)
   H2O + pe204183 -> H+ + gamma-linolenic acid + 1-Acyl-sn-glycero-3-phosphoethanolamine (20:4)  (H)
   Genes: NSV4U003708.m.20355 or evm.model.NODE_4126_length_14095_cov_43.091522.1

497. lysophospholipase (20:4)
   H2O + 1-Acyl-sn-glycero-3-phosphoethanolamine (20:4) -> H+ + arachidonate + sn-Glycero-3-phosphoethanolamine  (H)
   Genes: NSV4U003708.m.20355 or evm.model.NODE_14518_length_58774_cov_28.934870.7 or evm.model.NODE_4126_length_14095_cov_43.091522.1

498. phospholipase D (20:4/18:3)
   H2O + pe204183 -> H+ + 1-arachidonic acid,2-linoleic acid-sn-glycerol 3-phosphate + ethanolamine  (H)
   Genes: evm.model.NODE_12266_length_10781_cov_54.501251.1

499. phospholipase D (20:4/20:4)
   H2O + pe204204 -> H+ + 1-arachidonic acid,2-arachidonic acid-sn-glycerol 3-phosphate + ethanolamine  (H)
   Genes: evm.model.NODE_12266_length_10781_cov_54.501251.1

500. lysophospholipase (20:5)
   H2O + 1-Acyl-sn-glycero-3-phosphoethanolamine (20:5) -> H+ + icosapentaenoate + sn-Glycero-3-phosphoethanolamine  (H)
   Genes: NSV4U003708.m.20355 or evm.model.NODE_14518_length_58774_cov_28.934870.7 or evm.model.NODE_4126_length_14095_cov_43.091522.1

501. phospholipase D (20:5/18:0)
   H2O + pe205180 -> H+ + 1-eicosapentanoyl,2-octadecanoyl-sn-glycerol 3-phosphate + ethanolamine  (H)
   Genes: evm.model.NODE_12266_length_10781_cov_54.501251.1

502. phospholipase D (20:5/18:1)
   H2O + pe2051819Z -> H+ + 1-eicosapentanoyl,2-(9Z)-octadecenoyl-sn-glycerol 3-phosphate + ethanolamine  (H)
   Genes: evm.model.NODE_12266_length_10781_cov_54.501251.1

503. phospholipase D (20:5/18:1)
   H2O + pe20518111Z -> H+ + 1-eicosapentanoyl,2-(11Z)-octadecenoyl-sn-glycerol 3-phosphate + ethanolamine  (H)
   Genes: evm.model.NODE_12266_length_10781_cov_54.501251.1

504. phospholipase D (20:5/16:1)
   H2O + pe205161 -> H+ + 1-eicosapentanoyl,2-hexadecenoyl-sn-glycerol 3-phosphate + ethanolamine  (H)
   Genes: evm.model.NODE_12266_length_10781_cov_54.501251.1